ecoli_k12 (kshitijtandon/fisabio-gapseq-workshop): putrescine degradation I
Organism: an organism or community that the file does not name
5 reactions and 10 genes.

1. 3-aminopropanal:NAD+ oxidoreductase (rxn00653_c0), EC 1.2.1.5
   2 H+ + NADH + beta-Alanine <=> H2O + NAD + 3-Aminopropanal  (cytosol)
   Genes: NP_414846.1 or NP_415816.1 or NP_415903.4 or NP_415933.1 or NP_415961.1 or NP_416042.2 or NP_417147.1 or NP_418045.4

2. putrescine:2-oxoglutarate aminotransferase (rxn00856_c0), EC 2.6.1.82
   2-Oxoglutarate + Putrescine => L-Glutamate + 4-Aminobutanal  (cytosol)
   Genes: NP_416262.1 or NP_417544.5

3. 4-aminobutanal:NAD+ 1-oxidoreductase (rxn01851_c0), EC 1.2.1.19, 1.5.1.35
   H2O + NAD + 4-Aminobutanal => 2 H+ + NADH + GABA  (cytosol)
   Genes: NP_414846.1 or NP_415816.1 or NP_415903.4 or NP_415933.1 or NP_415961.1 or NP_416042.2 or NP_417147.1 or NP_418045.4

4. rxn05118 (rxn05118_c0), EC 2.6.1.82
   4-Aminobutanal <=> H2O + 1-Pyrroline  (cytosol)
   Genes: NP_416262.1 or NP_417544.5

5. 1-pyrroline dehydrogenase (rxn13788_c0), EC 1.2.1.19, 1.5.1.35
   2 H2O + NAD + 1-Pyrroline => 2 H+ + NADH + GABA  (cytosol)
   Genes: NP_414846.1 or NP_415816.1 or NP_415903.4 or NP_415933.1 or NP_415961.1 or NP_416042.2 or NP_417147.1 or NP_418045.4